One subsystem of AGORA2 Pseudomonas putida B001, a genome-scale metabolic model of Pseudomonas putida B001, version 2.01: 124 reactions and 23 genes.
Reactions are grouped by the subsystem they have in other AGORA2 strains.

1. 10-methyl-undecanoyl-ACPmalonyl-[acyl-carrier-protein] C-acyltransferase (decarboxylating), EC 2.3.1.41
   10-methyl-undecanoyl-ACP + proton + Malonyl-[acyl-carrier protein] => 12-methyl-3-oxo-tridecanoyl-ACP + acyl carrier protein + Carbon dioxide  (cytoplasm)
   Genes: PPB1_RS26470 and PPB1_RS18085

2. 12-methyl-3-oxo-tridecanoyl-ACPNADP+ oxidoreductase, EC 1.1.1.100
   12-methyl-3-oxo-tridecanoyl-ACP + proton + Nicotinamide adenine dinucleotide phosphate - reduced <=> 12-methyl-3-hydroxy-tridecanoyl-ACP + Nicotinamide adenine dinucleotide phosphate  (cytoplasm)
   Genes: PPB1_RS00565 or PPB1_RS26585 or PPB1_RS16300 or PPB1_RS19130 or PPB1_RS18095

3. 12-methyl-tridecanoyl-ACPmalonyl-[acyl-carrier-protein] C-acyltransferase (decarboxylating), EC 2.3.1.41
   12-methyl-tridecanoyl-ACP + proton + Malonyl-[acyl-carrier protein] => 14-methyl-3-oxo-pentadecanoyl-ACP + acyl carrier protein + Carbon dioxide  (cytoplasm)
   Genes: PPB1_RS26470 and PPB1_RS18085

4. 14-methyl-3-oxo-pentadecanoyl-ACPNADP+ oxidoreductase, EC 1.1.1.100
   14-methyl-3-oxo-pentadecanoyl-ACP + proton + Nicotinamide adenine dinucleotide phosphate - reduced <=> 14-methyl-3-hydroxy-pentadecanoyl-ACP + Nicotinamide adenine dinucleotide phosphate  (cytoplasm)
   Genes: PPB1_RS26585 or PPB1_RS00565 or PPB1_RS18095 or PPB1_RS16300 or PPB1_RS19130

5. 3-oxoacyl-[acyl-carrier-protein] synthase (n-C18:0), EC 2.3.1.41
   proton + Malonyl-[acyl-carrier protein] + Palmitoyl-ACP (n-C16:0ACP) => 3-Oxooctadecanoyl-[acyl-carrier protein] + acyl carrier protein + Carbon dioxide  (cytoplasm)
   Genes: PPB1_RS26470 and PPB1_RS18085

6. 3-oxoacyl-[acyl-carrier-protein] reductase (n-C18:0), EC 1.1.1.100
   3-Oxooctadecanoyl-[acyl-carrier protein] + proton + Nicotinamide adenine dinucleotide phosphate - reduced <=> (R)-3-Hydroxyoctadecanoyl-[acyl-carrier protein] + Nicotinamide adenine dinucleotide phosphate  (cytoplasm)
   Genes: PPB1_RS26585 or PPB1_RS00565 or PPB1_RS18095 or PPB1_RS16300 or PPB1_RS19130

7. 3-hydroxyacyl-[acyl-carrier-protein] dehydratase (n-C18:0), EC 4.2.1.59
   (R)-3-Hydroxyoctadecanoyl-[acyl-carrier protein] => Water + trans-octadec-2-enoyl-[acyl-carrier protein]  (cytoplasm)

8. enoyl-[acyl-carrier-protein] reductase (NADH) (n-C18:0), EC 1.3.1.9
   proton + Nicotinamide adenine dinucleotide - reduced + trans-octadec-2-enoyl-[acyl-carrier protein] => Nicotinamide adenine dinucleotide + Octadecanoyl-ACP (n-C18:0ACP)  (cytoplasm)

9. 2-methylpropionyl-ACPmalonyl-[acyl-carrier-protein] C-acyltransferase (decarboxylating), EC 2.3.1.41
   2-methylpropionyl-ACP,isobutyryl-ACP + proton + Malonyl-[acyl-carrier protein] => 4-methyl-3-oxo-pentanoyl-ACP + acyl carrier protein + Carbon dioxide  (cytoplasm)
   Genes: PPB1_RS18085 and PPB1_RS26470

10. 4-methyl-3-oxo-pentanoyl-ACPNADP+ oxidoreductase, EC 1.1.1.100
   4-methyl-3-oxo-pentanoyl-ACP + proton + Nicotinamide adenine dinucleotide phosphate - reduced <=> 4-methyl-3-hydroxy-pentanoyl-ACP + Nicotinamide adenine dinucleotide phosphate  (cytoplasm)
   Genes: PPB1_RS00565 or PPB1_RS26585 or PPB1_RS16300 or PPB1_RS19130 or PPB1_RS18095

11. 3-methylbutanoyl-ACPmalonyl-[acyl-carrier-protein] C-acyltransferase (decarboxylating), EC 2.3.1.41
   3-methylbutanoyl-ACP,isovaleryl-ACP + proton + Malonyl-[acyl-carrier protein] => 5-methyl-3-oxo-hexanoyl-ACP + acyl carrier protein + Carbon dioxide  (cytoplasm)
   Genes: PPB1_RS26470 and PPB1_RS18085

12. 5-methyl-3-oxo-hexanoyl-ACPNADP+ oxidoreductase, EC 1.1.1.100
   5-methyl-3-oxo-hexanoyl-ACP + proton + Nicotinamide adenine dinucleotide phosphate - reduced <=> 5-methyl-3-hydroxy-hexanoyl-ACP + Nicotinamide adenine dinucleotide phosphate  (cytoplasm)
   Genes: PPB1_RS18095 or PPB1_RS16300 or PPB1_RS19130 or PPB1_RS26585 or PPB1_RS00565

13. 5-methyl-3-hydroxy-hexanoyl-ACP hydro-lyase, EC 4.2.1.59
   5-methyl-3-hydroxy-hexanoyl-ACP => 5-methyl-trans-hex-2-enoyl-ACP + Water  (cytoplasm)

14. 5mthex2eACP[c][e]:nad[c]P+ oxidoreductase (A-specific), EC 1.3.1.10
   5-methyl-trans-hex-2-enoyl-ACP + proton + Nicotinamide adenine dinucleotide phosphate - reduced => 5-methyl-hexanoyl-ACP + Nicotinamide adenine dinucleotide phosphate  (cytoplasm)

15. 5-methyl-hexanoyl-ACPmalonyl-[acyl-carrier-protein] C-acyltransferase (decarboxylating), EC 2.3.1.41
   5-methyl-hexanoyl-ACP + proton + Malonyl-[acyl-carrier protein] => 7-methyl-3-oxo-octanoyl-ACP + acyl carrier protein + Carbon dioxide  (cytoplasm)
   Genes: PPB1_RS18085 and PPB1_RS26470

16. 7-methyl-3-oxo-octanoyl-ACPNADP+ oxidoreductase, EC 1.1.1.100
   7-methyl-3-oxo-octanoyl-ACP + proton + Nicotinamide adenine dinucleotide phosphate - reduced <=> 7-methyl-3-hydroxy-octanoyl-ACP + Nicotinamide adenine dinucleotide phosphate  (cytoplasm)
   Genes: PPB1_RS26585 or PPB1_RS00565 or PPB1_RS18095 or PPB1_RS19130 or PPB1_RS16300

17. 7-methyl-3-hydroxy-octanoyl-ACP hydro-lyase, EC 4.2.1.59
   7-methyl-3-hydroxy-octanoyl-ACP => 7-methyl-trans-oct-2-enoyl-ACP + Water  (cytoplasm)

18. 7mtoct2eACP[c][e]:nad[c]P+ oxidoreductase (A-specific), EC 1.3.1.10
   7-methyl-trans-oct-2-enoyl-ACP + proton + Nicotinamide adenine dinucleotide phosphate - reduced => 7-methyl-octanoyl-ACP + Nicotinamide adenine dinucleotide phosphate  (cytoplasm)

19. 7-methyl-octanoyl-ACPmalonyl-[acyl-carrier-protein] C-acyltransferase (decarboxylating), EC 2.3.1.41
   7-methyl-octanoyl-ACP + proton + Malonyl-[acyl-carrier protein] => 9-methyl-3-oxo-decanoyl-ACP + acyl carrier protein + Carbon dioxide  (cytoplasm)
   Genes: PPB1_RS18085 and PPB1_RS26470

20. 9-methyl-3-oxo-decanoyl-ACPNADP+ oxidoreductase, EC 1.1.1.100
   9-methyl-3-oxo-decanoyl-ACP + proton + Nicotinamide adenine dinucleotide phosphate - reduced <=> 9-methyl-3-hydroxy-decanoyl-ACP + Nicotinamide adenine dinucleotide phosphate  (cytoplasm)
   Genes: PPB1_RS00565 or PPB1_RS26585 or PPB1_RS16300 or PPB1_RS19130 or PPB1_RS18095

21. 9-methyl-3-hydroxy-decanoyl-ACP hydro-lyase, EC 4.2.1.59
   9-methyl-3-hydroxy-decanoyl-ACP => 9-methyl-trans-dec-2-enoyl-ACP + Water  (cytoplasm)

22. 9-methyl-trans-dec-2-enoyl-ACPNAD+ oxidoreductase (A-specific), EC 1.3.1.9
   9-methyl-trans-dec-2-enoyl-ACP + proton + Nicotinamide adenine dinucleotide - reduced => 9-methyl-decanoyl-ACP + Nicotinamide adenine dinucleotide  (cytoplasm)

23. 9-methyl-decanoyl-ACPmalonyl-[acyl-carrier-protein] C-acyltransferase (decarboxylating), EC 2.3.1.41
   9-methyl-decanoyl-ACP + proton + Malonyl-[acyl-carrier protein] => 11-methyl-3-oxo-dodecanoyl-ACP + acyl carrier protein + Carbon dioxide  (cytoplasm)
   Genes: PPB1_RS18085 and PPB1_RS26470

24. 11-methyl-3-oxo-dodecanoyl-ACPNADP+ oxidoreductase, EC 1.1.1.100
   11-methyl-3-oxo-dodecanoyl-ACP + proton + Nicotinamide adenine dinucleotide phosphate - reduced <=> 11-methyl-3-hydroxy-dodecanoyl-ACP + Nicotinamide adenine dinucleotide phosphate  (cytoplasm)
   Genes: PPB1_RS18095 or PPB1_RS16300 or PPB1_RS19130 or PPB1_RS26585 or PPB1_RS00565

25. 11-methyl-3-hydroxy-dodecanoyl-ACP hydro-lyase, EC 4.2.1.59
   11-methyl-3-hydroxy-dodecanoyl-ACP => 11-methyl-trans-dodec-2-enoyl-ACP + Water  (cytoplasm)

26. 11-methyl-trans-dodec-2-enoyl-ACPNAD+ oxidoreductase (A-specific), EC 1.3.1.9
   11-methyl-trans-dodec-2-enoyl-ACP + proton + Nicotinamide adenine dinucleotide - reduced => 11-methyl-dodecanoyl-ACP + Nicotinamide adenine dinucleotide  (cytoplasm)

27. 11-methyl-dodecanoyl-ACPmalonyl-[acyl-carrier-protein] C-acyltransferase (decarboxylating), EC 2.3.1.41
   11-methyl-dodecanoyl-ACP + proton + Malonyl-[acyl-carrier protein] => 13-methyl-3-oxo-tetra-decanoyl-ACP + acyl carrier protein + Carbon dioxide  (cytoplasm)
   Genes: PPB1_RS26470 and PPB1_RS18085

28. 13-methyl-3-oxo-tetra-decanoyl-ACPNADP+ oxidoreductase, EC 1.1.1.100
   13-methyl-3-oxo-tetra-decanoyl-ACP + proton + Nicotinamide adenine dinucleotide phosphate - reduced <=> 13-methyl-3-hydroxy-tetra-decanoyl-ACP + Nicotinamide adenine dinucleotide phosphate  (cytoplasm)
   Genes: PPB1_RS18095 or PPB1_RS16300 or PPB1_RS19130 or PPB1_RS26585 or PPB1_RS00565

29. 13-methyl-3-hydroxy-tetra-decanoyl-ACP hydro-lyase, EC 4.2.1.59
   13-methyl-3-hydroxy-tetra-decanoyl-ACP => 13-methyl-trans-tetra-dec-2-enoyl-ACP + Water  (cytoplasm)

30. 13-methyl-trans-tetra-dec-2-enoyl-ACPNAD+ oxidoreductase (A-specific), EC 1.3.1.9
   13-methyl-trans-tetra-dec-2-enoyl-ACP + proton + Nicotinamide adenine dinucleotide - reduced => 13-methyl-tetra-decanoyl-ACP + Nicotinamide adenine dinucleotide  (cytoplasm)

31. 13-methyl-tetra-decanoyl-ACPmalonyl-[acyl-carrier-protein] C-acyltransferase (decarboxylating), EC 2.3.1.41
   13-methyl-tetra-decanoyl-ACP + proton + Malonyl-[acyl-carrier protein] => 15-methyl-3-oxo-hexa-decanoyl-ACP + acyl carrier protein + Carbon dioxide  (cytoplasm)
   Genes: PPB1_RS26470 and PPB1_RS18085

32. 15-methyl-3-oxo-hexa-decanoyl-ACPNADP+ oxidoreductase, EC 1.1.1.100
   15-methyl-3-oxo-hexa-decanoyl-ACP + proton + Nicotinamide adenine dinucleotide phosphate - reduced <=> 15-methyl-3-hydroxy-hexa-decanoyl-ACP + Nicotinamide adenine dinucleotide phosphate  (cytoplasm)
   Genes: PPB1_RS26585 or PPB1_RS00565 or PPB1_RS18095 or PPB1_RS19130 or PPB1_RS16300

33. 15-methyl-3-hydroxy-hexa-decanoyl-ACP hydro-lyase, EC 4.2.1.59
   15-methyl-3-hydroxy-hexa-decanoyl-ACP => 15-methyl-trans-hexa-dec-2-enoyl-ACP + Water  (cytoplasm)

34. 15mtpalm2eACP[c][e]:nad[c]P+ oxidoreductase (A-specific), EC 1.3.1.10
   15-methyl-trans-hexa-dec-2-enoyl-ACP + proton + Nicotinamide adenine dinucleotide phosphate - reduced => 15-methyl-hexa-decanoyl-ACP + Nicotinamide adenine dinucleotide phosphate  (cytoplasm)

35. 4-methyl-3-oxo-hexanoyl-ACPmalonyl-[acyl-carrier-protein] C-acyltransferase (decarboxylating), EC 2.3.1.41
   2-methylbutanoyl-ACP,2-methylbutyryl-ACP + proton + Malonyl-[acyl-carrier protein] => 4-methyl-3-oxo-hexanoyl-ACP + acyl carrier protein + Carbon dioxide  (cytoplasm)
   Genes: PPB1_RS18085 and PPB1_RS26470

36. 4-methyl-3-oxo-hexanoyl-ACPNADP+ oxidoreductase, EC 1.1.1.100
   4-methyl-3-oxo-hexanoyl-ACP + proton + Nicotinamide adenine dinucleotide phosphate - reduced <=> 4-methyl-3-hydroxy-hexanoyl-ACP + Nicotinamide adenine dinucleotide phosphate  (cytoplasm)
   Genes: PPB1_RS18095 or PPB1_RS19130 or PPB1_RS16300 or PPB1_RS26585 or PPB1_RS00565

37. 4-methyl-3-hydroxy-hexanoyl-ACP hydro-lyase, EC 4.2.1.59
   4-methyl-3-hydroxy-hexanoyl-ACP => 4-methyl-trans-hex-2-enoyl-ACP + Water  (cytoplasm)

38. 4mthex2eACP[c][e]:nad[c]P+ oxidoreductase (A-specific), EC 1.3.1.10
   4-methyl-trans-hex-2-enoyl-ACP + proton + Nicotinamide adenine dinucleotide phosphate - reduced => 4-methyl-hexanoyl-ACP + Nicotinamide adenine dinucleotide phosphate  (cytoplasm)

39. 4-methyl-hexanoyl-ACPmalonyl-[acyl-carrier-protein] C-acyltransferase (decarboxylating), EC 2.3.1.41
   4-methyl-hexanoyl-ACP + proton + Malonyl-[acyl-carrier protein] => 6-methyl-3-oxo-octanoyl-ACP + acyl carrier protein + Carbon dioxide  (cytoplasm)
   Genes: PPB1_RS26470 and PPB1_RS18085

40. 6-methyl-3-oxo-octanoyl-ACPNADP+ oxidoreductase, EC 1.1.1.100
   6-methyl-3-oxo-octanoyl-ACP + proton + Nicotinamide adenine dinucleotide phosphate - reduced <=> 6-methyl-3-hydroxy-octanoyl-ACP + Nicotinamide adenine dinucleotide phosphate  (cytoplasm)
   Genes: PPB1_RS18095 or PPB1_RS16300 or PPB1_RS19130 or PPB1_RS26585 or PPB1_RS00565

41. 6-methyl-3-hydroxy-octanoyl-ACP hydro-lyase, EC 4.2.1.59
   6-methyl-3-hydroxy-octanoyl-ACP => 6-methyl-trans-oct-2-enoyl-ACP + Water  (cytoplasm)

42. 6-methyl-trans-oct-2-enoyl-ACPNAD+ oxidoreductase (A-specific), EC 1.3.1.9
   6-methyl-trans-oct-2-enoyl-ACP + proton + Nicotinamide adenine dinucleotide - reduced => 6-methyl-octanoyl-ACP + Nicotinamide adenine dinucleotide  (cytoplasm)

43. 6-methyl-octanoyl-ACPmalonyl-[acyl-carrier-protein] C-acyltransferase (decarboxylating), EC 2.3.1.41
   6-methyl-octanoyl-ACP + proton + Malonyl-[acyl-carrier protein] => 8-methyl-3-oxo-decanoyl-ACP + acyl carrier protein + Carbon dioxide  (cytoplasm)
   Genes: PPB1_RS18085 and PPB1_RS26470

44. 8-methyl-3-oxo-decanoyl-ACPNADP+ oxidoreductase, EC 1.1.1.100
   8-methyl-3-oxo-decanoyl-ACP + proton + Nicotinamide adenine dinucleotide phosphate - reduced <=> 8-methyl-3-hydroxy-decanoyl-ACP + Nicotinamide adenine dinucleotide phosphate  (cytoplasm)
   Genes: PPB1_RS19130 or PPB1_RS16300 or PPB1_RS18095 or PPB1_RS00565 or PPB1_RS26585

45. 8-methyl-3-hydroxy-decanoyl-ACP hydro-lyase, EC 4.2.1.59
   8-methyl-3-hydroxy-decanoyl-ACP => 8-methyl-trans-dec-2-enoyl-ACP + Water  (cytoplasm)

46. 8-methyl-trans-dec-2-enoyl-ACPNAD+ oxidoreductase (A-specific), EC 1.3.1.9
   8-methyl-trans-dec-2-enoyl-ACP + proton + Nicotinamide adenine dinucleotide - reduced => 8-methyl-decanoyl-ACP + Nicotinamide adenine dinucleotide  (cytoplasm)

47. 8-methyl-decanoyl-ACPmalonyl-[acyl-carrier-protein] C-acyltransferase (decarboxylating), EC 2.3.1.41
   8-methyl-decanoyl-ACP + proton + Malonyl-[acyl-carrier protein] => 10-methyl-3-oxo-dodecanoyl-ACP + acyl carrier protein + Carbon dioxide  (cytoplasm)
   Genes: PPB1_RS18085 and PPB1_RS26470

48. 10-methyl-3-oxo-dodecanoyl-ACPNADP+ oxidoreductase, EC 1.1.1.100
   10-methyl-3-oxo-dodecanoyl-ACP + proton + Nicotinamide adenine dinucleotide phosphate - reduced <=> 10-methyl-3-hydroxy-dodecanoyl-ACP + Nicotinamide adenine dinucleotide phosphate  (cytoplasm)
   Genes: PPB1_RS00565 or PPB1_RS26585 or PPB1_RS16300 or PPB1_RS19130 or PPB1_RS18095

49. 10-methyl-3-hydroxy-dodecanoyl-ACP hydro-lyase, EC 4.2.1.59
   10-methyl-3-hydroxy-dodecanoyl-ACP => 10-methyl-trans-dodec-2-enoyl-ACP + Water  (cytoplasm)

50. 10mtddec2eACP[c][e]:nad[c]P+ oxidoreductase (A-specific), EC 1.3.1.10
   10-methyl-trans-dodec-2-enoyl-ACP + proton + Nicotinamide adenine dinucleotide phosphate - reduced => 10-methyl-dodecanoyl-ACP + Nicotinamide adenine dinucleotide phosphate  (cytoplasm)

51. 10-methyl-dodecanoyl-ACPmalonyl-[acyl-carrier-protein] C-acyltransferase (decarboxylating), EC 2.3.1.41
   10-methyl-dodecanoyl-ACP + proton + Malonyl-[acyl-carrier protein] => 12-methyl-3-oxo-tetra-decanoyl-ACP + acyl carrier protein + Carbon dioxide  (cytoplasm)
   Genes: PPB1_RS18085 and PPB1_RS26470

52. 12-methyl-3-oxo-tetra-decanoyl-ACPNADP+ oxidoreductase, EC 1.1.1.100
   12-methyl-3-oxo-tetra-decanoyl-ACP + proton + Nicotinamide adenine dinucleotide phosphate - reduced <=> 12-methyl-3-hydroxy-tetra-decanoyl-ACP + Nicotinamide adenine dinucleotide phosphate  (cytoplasm)
   Genes: PPB1_RS16300 or PPB1_RS19130 or PPB1_RS18095 or PPB1_RS00565 or PPB1_RS26585

53. 12-methyl-3-hydroxy-tetra-decanoyl-ACP hydro-lyase, EC 4.2.1.59
   12-methyl-3-hydroxy-tetra-decanoyl-ACP => 12-methyl-trans-tetra-dec-2-enoyl-ACP + Water  (cytoplasm)

54. 12-methyl-trans-tetra-dec-2-enoyl-ACPNAD+ oxidoreductase (A-specific), EC 1.3.1.9
   12-methyl-trans-tetra-dec-2-enoyl-ACP + proton + Nicotinamide adenine dinucleotide - reduced => 12-methyl-tetra-decanoyl-ACP + Nicotinamide adenine dinucleotide  (cytoplasm)

55. 12-methyl-tetra-decanoyl-ACPmalonyl-[acyl-carrier-protein] C-acyltransferase (decarboxylating), EC 2.3.1.41
   12-methyl-tetra-decanoyl-ACP + proton + Malonyl-[acyl-carrier protein] => 14-methyl-3-oxo-hexa-decanoyl-ACP + acyl carrier protein + Carbon dioxide  (cytoplasm)
   Genes: PPB1_RS18085 and PPB1_RS26470

56. 14-methyl-3-oxo-hexa-decanoyl-ACPNADP+ oxidoreductase, EC 1.1.1.100
   14-methyl-3-oxo-hexa-decanoyl-ACP + proton + Nicotinamide adenine dinucleotide phosphate - reduced <=> 14-methyl-3-hydroxy-hexa-decanoyl-ACP + Nicotinamide adenine dinucleotide phosphate  (cytoplasm)
   Genes: PPB1_RS18095 or PPB1_RS16300 or PPB1_RS19130 or PPB1_RS26585 or PPB1_RS00565

57. 14-methyl-3-hydroxy-hexa-decanoyl-ACP hydro-lyase, EC 4.2.1.59
   14-methyl-3-hydroxy-hexa-decanoyl-ACP => 14-methyl-trans-hexa-dec-2-enoyl-ACP + Water  (cytoplasm)

58. 14mtpalm2eACP[c][e]:nad[c]P+ oxidoreductase (A-specific), EC 1.3.1.10
   14-methyl-trans-hexa-dec-2-enoyl-ACP + proton + Nicotinamide adenine dinucleotide phosphate - reduced => 14-methyl-hexa-decanoyl-ACP + Nicotinamide adenine dinucleotide phosphate  (cytoplasm)

59. 4-methyl-pentanoyl-ACPmalonyl-[acyl-carrier-protein] C-acyltransferase (decarboxylating), EC 2.3.1.41
   4-methyl-pentanoyl-ACP + proton + Malonyl-[acyl-carrier protein] => 6-methyl-3-oxo-heptanoyl-ACP + acyl carrier protein + Carbon dioxide  (cytoplasm)
   Genes: PPB1_RS18085 and PPB1_RS26470

60. 6-methyl-3-oxo-heptanoyl-ACPNADP+ oxidoreductase, EC 1.1.1.100
   6-methyl-3-oxo-heptanoyl-ACP + proton + Nicotinamide adenine dinucleotide phosphate - reduced <=> 6-methyl-3-hydroxy-heptanoyl-ACP + Nicotinamide adenine dinucleotide phosphate  (cytoplasm)
   Genes: PPB1_RS18095 or PPB1_RS16300 or PPB1_RS19130 or PPB1_RS26585 or PPB1_RS00565

61. 6-methyl-heptanoyl-ACPmalonyl-[acyl-carrier-protein] C-acyltransferase (decarboxylating), EC 2.3.1.41
   6-methyl-heptanoyl-ACP + proton + Malonyl-[acyl-carrier protein] => 8-methyl-3-oxo-nonanoyl-ACP + acyl carrier protein + Carbon dioxide  (cytoplasm)
   Genes: PPB1_RS26470 and PPB1_RS18085

62. 8-methyl-3-oxo-nonanoyl-ACPNADP+ oxidoreductase, EC 1.1.1.100
   8-methyl-3-oxo-nonanoyl-ACP + proton + Nicotinamide adenine dinucleotide phosphate - reduced <=> 8-methyl-3-hydroxy-nonanoyl-ACP + Nicotinamide adenine dinucleotide phosphate  (cytoplasm)
   Genes: PPB1_RS16300 or PPB1_RS19130 or PPB1_RS18095 or PPB1_RS00565 or PPB1_RS26585

63. 8-methyl-nonanoyl-ACPmalonyl-[acyl-carrier-protein] C-acyltransferase (decarboxylating), EC 2.3.1.41
   8-methyl-nonanoyl-ACP + proton + Malonyl-[acyl-carrier protein] => 10-methyl-3-oxo-undecanoyl-ACP + acyl carrier protein + Carbon dioxide  (cytoplasm)
   Genes: PPB1_RS18085 and PPB1_RS26470

64. 10-methyl-3-oxo-undecanoyl-ACPNADP+ oxidoreductase, EC 1.1.1.100
   10-methyl-3-oxo-undecanoyl-ACP + proton + Nicotinamide adenine dinucleotide phosphate - reduced <=> 10-methyl-3-hydroxy-undecanoyl-ACP + Nicotinamide adenine dinucleotide phosphate  (cytoplasm)
   Genes: PPB1_RS18095 or PPB1_RS16300 or PPB1_RS19130 or PPB1_RS26585 or PPB1_RS00565

65. 3-hydroxyacyl-CoA dehydratase (3-hydroxyisobutyryl-CoA), EC 4.2.1.17
   2-Methylprop-2-enoyl-CoA + Water => (S)-3-Hydroxyisobutyryl-CoA  (cytoplasm)
   Genes: PPB1_RS19455 or PPB1_RS08020 or PPB1_RS00360 or PPB1_RS27215 or PPB1_RS06730 or PPB1_RS17830

66. 2-Methylprop-2-enoyl-CoA (2-Methylbut-2-enoyl-CoA), EC 4.2.1.17
   2-methylcrotonoyl-CoA(4-) + Water <=> (2S,3S)-3-hydroxy-2-methylbutanoyl-CoA(4-)  (cytoplasm)
   Genes: PPB1_RS00360 or PPB1_RS27215 or PPB1_RS08020 or PPB1_RS06730 or PPB1_RS17830

67. 3-hydroxyacyl-CoA dehydrogenase (2-Methylacetoacetyl-CoA), EC 1.1.1.35
   (2S,3S)-3-hydroxy-2-methylbutanoyl-CoA(4-) + Nicotinamide adenine dinucleotide <=> 2-methylacetoacetyl-CoA(4-) + proton + Nicotinamide adenine dinucleotide - reduced  (cytoplasm)
   Genes: (PPB1_RS17830 or PPB1_RS05130 or PPB1_RS27220 or PPB1_RS27215 or PPB1_RS00360) and unknown gene

68. Fatty-Acid- Coenzyme A Ligase (Tetradecanoate), EC 6.2.1.3
   ATP + Coenzyme A + tetradecanoate (n-C14:0) => AMP + Diphosphate + Tetradecanoyl-CoA (n-C14:0CoA)  (cytoplasm)
   Genes: PPB1_RS13330 or PPB1_RS21410 or PPB1_RS27460 or PPB1_RS22035 or PPB1_RS01600

69. C160 Fatty Acid Activation, EC 6.2.1.3
   ATP + Coenzyme A + Hexadecanoate (n-C16:0) => AMP + Palmitoyl-CoA (n-C16:0CoA) + Diphosphate  (cytoplasm)
   Genes: PPB1_RS01600 or PPB1_RS22035 or PPB1_RS27460 or PPB1_RS21410 or PPB1_RS13330 or PPB1_RS26775

70. Fatty-Acid- Coenzyme A Ligase (Hexadecenoate)
   ATP + Coenzyme A + Hexadecenoate (n-C16:1) <=> AMP + Hexadecenoyl-CoA (n-C16:1CoA) + Diphosphate  (cytoplasm)
   Genes: PPB1_RS22035 or PPB1_RS13330 or PPB1_RS21410 or PPB1_RS27460 or PPB1_RS01600

71. C180 Fatty Acid Activation, EC 6.2.1.3
   ATP + Coenzyme A + octadecanoate (n-C18:0) => AMP + Diphosphate + Stearoyl-CoA (n-C18:0CoA)  (cytoplasm)
   Genes: PPB1_RS01600 or PPB1_RS22035 or PPB1_RS27460 or PPB1_RS21410 or PPB1_RS13330

72. C181 Fatty Acid Activation, EC 6.2.1.3
   ATP + Coenzyme A + octadecenoate (n-C18:1) => AMP + Octadecenoyl-CoA (n-C18:1CoA) + Diphosphate  (cytoplasm)
   Genes: PPB1_RS13330 or PPB1_RS21410 or PPB1_RS27460 or PPB1_RS22035 or PPB1_RS01600

73. fatty-acid--CoA ligase (ANTEISO15), EC 6.2.1.3
   ATP + Coenzyme A + Fatty acid (Anteiso-C15:0) <=> fa4coa,Anteiso-C15:0 CoA Anteisopentadecanoyl-CoA + AMP + Diphosphate  (cytoplasm)
   Genes: PPB1_RS21410 or PPB1_RS27460 or PPB1_RS13330 or PPB1_RS22035 or PPB1_RS01600

74. fatty-acid--CoA ligase (ANTEISO17), EC 6.2.1.3
   ATP + Coenzyme A + Fatty acid (Anteiso-C17:0) <=> fa12coa,Anteiso-C17:0 CoA Anteisoheptadecanoyl-CoA + AMP + Diphosphate  (cytoplasm)
   Genes: PPB1_RS21410 or PPB1_RS27460 or PPB1_RS13330 or PPB1_RS22035 or PPB1_RS01600

75. fatty-acid--CoA ligase (ISO14), EC 6.2.1.3
   ATP + Coenzyme A + Fatty acid (Iso-C14:0) <=> AMP + fa1coa,Iso-C14:0 CoA Isotetradecanoyl-CoA + Diphosphate  (cytoplasm)
   Genes: PPB1_RS21410 or PPB1_RS27460 or PPB1_RS13330 or PPB1_RS22035 or PPB1_RS01600

76. fatty-acid--CoA ligase (ISO15), EC 6.2.1.3
   ATP + Coenzyme A + Fatty acid (Iso-C15:0) <=> AMP + fa3coa,Iso-C15:0 CoA Isopentadecanoyl-CoA + Diphosphate  (cytoplasm)
   Genes: PPB1_RS01600 or PPB1_RS22035 or PPB1_RS21410 or PPB1_RS27460 or PPB1_RS13330

77. fatty-acid--CoA ligase (ISO16), EC 6.2.1.3
   ATP + Coenzyme A + Fatty acid (iso-C16:0) <=> AMP + fa6coa,Iso-C16:0 CoA Isohexadecanoyl-CoA + Diphosphate  (cytoplasm)
   Genes: PPB1_RS13330 or PPB1_RS21410 or PPB1_RS27460 or PPB1_RS22035 or PPB1_RS01600

78. fatty-acid--CoA ligase (ISO17), EC 6.2.1.3
   ATP + Coenzyme A + Fatty acid (Iso-C17:0) <=> AMP + fa11coa, Iso-C17:0 CoA Isoheptadecanoyl-CoA + Diphosphate  (cytoplasm)
   Genes: PPB1_RS22035 or PPB1_RS27460 or PPB1_RS21410 or PPB1_RS13330 or PPB1_RS01600

79. fatty-acid-CoA ligase (isovalerate), EC 6.2.1.3
   ATP + Coenzyme A + Isovalerate, 3-Methylbutanoate => AMP + Isovaleryl-CoA + Diphosphate  (cytoplasm)

80. 3-hydroxyacyl-CoA dehydrogenase (acetoacetyl-CoA), EC 1.1.1.35
   Acetoacetyl-CoA + proton + Nicotinamide adenine dinucleotide - reduced <=> (S)-3-hydroxybutanoyl-CoA(4-) + Nicotinamide adenine dinucleotide  (cytoplasm)
   Genes: unknown gene and (PPB1_RS17830 or PPB1_RS05130 or PPB1_RS27220 or PPB1_RS27215 or PPB1_RS00360)

81. 3-hydroxyacyl-CoA dehydratase (3-hydroxybutanoyl-CoA), EC 4.2.1.17
   (S)-3-hydroxybutanoyl-CoA(4-) <=> crotonoyl-CoA(4-) + Water  (cytoplasm)
   Genes: PPB1_RS08020 or PPB1_RS00360 or PPB1_RS27215 or PPB1_RS06730 or PPB1_RS17830

82. 3-hydroxyacyl-CoA dehydrogenase (3-oxohexanoyl-CoA), EC 1.1.1.35
   3-Oxohexanoyl-CoA + proton + Nicotinamide adenine dinucleotide - reduced <=> (S)-3-Hydroxyhexanoyl-CoA + Nicotinamide adenine dinucleotide  (cytoplasm)
   Genes: (PPB1_RS05130 or PPB1_RS27220 or PPB1_RS27215 or PPB1_RS00360 or PPB1_RS17830) and unknown gene

83. 3-hydroxyacyl-CoA dehydrogenase (3-oxooctanoyl-CoA), EC 1.1.1.35
   3-Oxooctanoyl-CoA + proton + Nicotinamide adenine dinucleotide - reduced <=> (S)-3-Hydroxyoctanoyl-CoA + Nicotinamide adenine dinucleotide  (cytoplasm)
   Genes: (PPB1_RS17830 or PPB1_RS00360 or PPB1_RS27215 or PPB1_RS05130 or PPB1_RS27220) and unknown gene

84. 3-hydroxyacyl-CoA dehydratase (3-hydroxyoctanoyl-CoA), EC 4.2.1.17
   (S)-3-Hydroxyoctanoyl-CoA <=> Water + trans-Oct-2-enoyl-CoA  (cytoplasm)
   Genes: PPB1_RS00360 or PPB1_RS27215 or PPB1_RS08020 or PPB1_RS06730 or PPB1_RS17830

85. acyl-CoA dehydrogenase (octanoyl-CoA), reversed, EC 1.3.8.7, 1.3.8.8
   proton + Nicotinamide adenine dinucleotide - reduced + trans-Oct-2-enoyl-CoA => Nicotinamide adenine dinucleotide + Octanoyl-CoA (n-C8:0CoA)  (cytoplasm)
   Genes: PPB1_RS01605

86. 3-hydroxyacyl-CoA dehydrogenase (3-oxodecanoyl-CoA), EC 1.1.1.35
   3-Oxodecanoyl-CoA + proton + Nicotinamide adenine dinucleotide - reduced <=> (S)-3-Hydroxydecanoyl-CoA + Nicotinamide adenine dinucleotide  (cytoplasm)
   Genes: unknown gene and (PPB1_RS17830 or PPB1_RS05130 or PPB1_RS27220 or PPB1_RS00360 or PPB1_RS27215)

87. 3-hydroxyacyl-CoA dehydratase (3-hydroxydecanoyl-CoA), EC 4.2.1.17
   (S)-3-Hydroxydecanoyl-CoA <=> trans-Dec-2-enoyl-CoA + Water  (cytoplasm)
   Genes: PPB1_RS06730 or PPB1_RS17830 or PPB1_RS08020 or PPB1_RS00360 or PPB1_RS27215

88. acyl-CoA dehydrogenase (decanoyl-CoA), reversed, EC 1.3.8.7, 1.3.8.8
   trans-Dec-2-enoyl-CoA + proton + Nicotinamide adenine dinucleotide - reduced => Decanoyl-CoA (n-C10:0CoA) + Nicotinamide adenine dinucleotide  (cytoplasm)
   Genes: PPB1_RS01605

89. 3-hydroxyacyl-CoA dehydrogenase (3-oxododecanoyl-CoA), EC 1.1.1.35
   3-Oxododecanoyl-CoA + proton + Nicotinamide adenine dinucleotide - reduced <=> (S)-3-Hydroxydodecanoyl-CoA + Nicotinamide adenine dinucleotide  (cytoplasm)
   Genes: (PPB1_RS17830 or PPB1_RS27215 or PPB1_RS00360 or PPB1_RS05130 or PPB1_RS27220) and unknown gene

90. 3-hydroxyacyl-CoA dehydratase (3-hydroxydodecanoyl-CoA), EC 4.2.1.17
   (S)-3-Hydroxydodecanoyl-CoA <=> trans-Dodec-2-enoyl-CoA + Water  (cytoplasm)
   Genes: PPB1_RS17830 or PPB1_RS06730 or PPB1_RS27215 or PPB1_RS00360 or PPB1_RS08020

91. acyl-CoA dehydrogenase (dodecanoyl-CoA), reversed, EC 1.3.8.7, 1.3.8.8
   trans-Dodec-2-enoyl-CoA + proton + Nicotinamide adenine dinucleotide - reduced => Dodecanoyl-CoA (n-C12:0CoA) + Nicotinamide adenine dinucleotide  (cytoplasm)
   Genes: PPB1_RS01605

92. 3-hydroxyacyl-CoA dehydrogenase (3-oxotetradecanoyl-CoA), EC 1.1.1.35
   3-Oxotetradecanoyl-CoA + proton + Nicotinamide adenine dinucleotide - reduced <=> (S)-3-Hydroxytetradecanoyl-CoA + Nicotinamide adenine dinucleotide  (cytoplasm)
   Genes: (PPB1_RS17830 or PPB1_RS27215 or PPB1_RS00360 or PPB1_RS27220 or PPB1_RS05130) and unknown gene

93. 3-hydroxyacyl-CoA dehydratase (3-hydroxytetradecanoyl-CoA), EC 4.2.1.17
   (S)-3-Hydroxytetradecanoyl-CoA <=> Water + trans-Tetradec-2-enoyl-CoA  (cytoplasm)
   Genes: PPB1_RS06730 or PPB1_RS17830 or PPB1_RS08020 or PPB1_RS00360 or PPB1_RS27215

94. acyl-CoA dehydrogenase (tetradecanoyl-CoA), reversed, EC 1.3.8.7, 1.3.8.8
   proton + Nicotinamide adenine dinucleotide - reduced + trans-Tetradec-2-enoyl-CoA => Nicotinamide adenine dinucleotide + Tetradecanoyl-CoA (n-C14:0CoA)  (cytoplasm)
   Genes: PPB1_RS01605

95. 3-hydroxyacyl-CoA dehydrogenase (3-oxohexadecanoyl-CoA), EC 1.1.1.35
   3-oxopalmitoyl-CoA(4-) + proton + Nicotinamide adenine dinucleotide - reduced <=> (S)-3-Hydroxyhexadecanoyl-CoA + Nicotinamide adenine dinucleotide  (cytoplasm)
   Genes: (PPB1_RS05130 or PPB1_RS27220 or PPB1_RS00360 or PPB1_RS27215 or PPB1_RS17830) and unknown gene

96. 3-hydroxyacyl-CoA dehydratase (3-hydroxyhexadecanoyl-CoA), EC 4.2.1.17
   (S)-3-Hydroxyhexadecanoyl-CoA <=> Water + trans-Hexadec-2-enoyl-CoA  (cytoplasm)
   Genes: PPB1_RS08020 or PPB1_RS00360 or PPB1_RS27215 or PPB1_RS06730 or PPB1_RS17830

97. acyl-CoA dehydrogenase (hexadecanoyl-CoA), irreversible, EC 1.3.8.7, 1.3.8.8
   proton + trans-Hexadec-2-enoyl-CoA + Nicotinamide adenine dinucleotide - reduced => Nicotinamide adenine dinucleotide + Palmitoyl-CoA (n-C16:0CoA)  (cytoplasm)
   Genes: PPB1_RS01605

98. 3-hydroxyadipyl-CoA dehydrogenase (NADH), EC 1.1.1.35
   (3S)-3-Hydroxyadipyl-CoA + Nicotinamide adenine dinucleotide => proton + Nicotinamide adenine dinucleotide - reduced + 3-Oxoadipyl-CoA  (cytoplasm)
   Genes: (PPB1_RS27215 or PPB1_RS00360 or PPB1_RS27220 or PPB1_RS05130 or PPB1_RS17830) and unknown gene

99. beta-ketoacyl-ACP synthase, EC 2.3.1.41
   Acetyl-ACP + proton + Malonyl-[acyl-carrier protein] => acyl carrier protein + Acetoacetyl-ACP + Carbon dioxide  (cytoplasm)
   Genes: (PPB1_RS26470 and PPB1_RS18085) or PPB1_RS26340

100. 3-oxoacyl-[acyl-carrier-protein] reductase (n-C4:0), EC 1.1.1.100
   Acetoacetyl-ACP + proton + Nicotinamide adenine dinucleotide phosphate - reduced <=> (3R)-3-Hydroxyacyl-[acyl-carrier protein] + Nicotinamide adenine dinucleotide phosphate  (cytoplasm)
   Genes: PPB1_RS00565 or PPB1_RS26585 or PPB1_RS16300 or PPB1_RS19130 or PPB1_RS18095

101. 3-hydroxyacyl-[acyl-carrier-protein] dehydratase (n-C4:0), EC 4.2.1.59
   (3R)-3-Hydroxyacyl-[acyl-carrier protein] => But-2-enoyl-[acyl-carrier protein] + Water  (cytoplasm)

102. enoyl-[acyl-carrier-protein] reductase (NADH) (n-C4:0), EC 1.3.1.9
   But-2-enoyl-[acyl-carrier protein] + proton + Nicotinamide adenine dinucleotide - reduced => Butyryl-ACP (n-C4:0ACP) + Nicotinamide adenine dinucleotide  (cytoplasm)

103. 3-oxoacyl-[acyl-carrier-protein] synthase (n-C6:0), EC 2.3.1.41
   Butyryl-ACP (n-C4:0ACP) + proton + Malonyl-[acyl-carrier protein] => 3-Oxohexanoyl-[acyl-carrier protein] + acyl carrier protein + Carbon dioxide  (cytoplasm)
   Genes: (PPB1_RS18085 and PPB1_RS26470) or PPB1_RS26340

104. 3-oxoacyl-[acyl-carrier-protein] reductase (n-C6:0), EC 1.1.1.100
   3-Oxohexanoyl-[acyl-carrier protein] + proton + Nicotinamide adenine dinucleotide phosphate - reduced <=> (R)-3-Hydroxyhexanoyl-[acyl-carrier protein] + Nicotinamide adenine dinucleotide phosphate  (cytoplasm)
   Genes: PPB1_RS26585 or PPB1_RS00565 or PPB1_RS18095 or PPB1_RS16300 or PPB1_RS19130

105. 3-hydroxyacyl-[acyl-carrier-protein] dehydratase (n-C6:0), EC 4.2.1.59
   (R)-3-Hydroxyhexanoyl-[acyl-carrier protein] => Water + trans-Hex-2-enoyl-[acyl-carrier protein]  (cytoplasm)

106. enoyl-[acyl-carrier-protein] reductase (NADH) (n-C6:0), EC 1.3.1.9
   proton + Nicotinamide adenine dinucleotide - reduced + trans-Hex-2-enoyl-[acyl-carrier protein] => Hexanoyl-ACP (n-C6:0ACP) + Nicotinamide adenine dinucleotide  (cytoplasm)

107. 3-oxoacyl-[acyl-carrier-protein] synthase (n-C8:0), EC 2.3.1.41
   proton + Hexanoyl-ACP (n-C6:0ACP) + Malonyl-[acyl-carrier protein] => 3-Oxooctanoyl-[acyl-carrier protein] + acyl carrier protein + Carbon dioxide  (cytoplasm)
   Genes: (PPB1_RS18085 and PPB1_RS26470) or PPB1_RS26340

108. 3-oxoacyl-[acyl-carrier-protein] reductase (n-C8:0), EC 1.1.1.100
   3-Oxooctanoyl-[acyl-carrier protein] + proton + Nicotinamide adenine dinucleotide phosphate - reduced <=> (R)-3-Hydroxyoctanoyl-[acyl-carrier protein] + Nicotinamide adenine dinucleotide phosphate  (cytoplasm)
   Genes: PPB1_RS19130 or PPB1_RS16300 or PPB1_RS18095 or PPB1_RS00565 or PPB1_RS26585

109. 3-hydroxyacyl-[acyl-carrier-protein] dehydratase (n-C8:0), EC 4.2.1.59
   (R)-3-Hydroxyoctanoyl-[acyl-carrier protein] => Water + trans-Oct-2-enoyl-[acyl-carrier protein]  (cytoplasm)

110. enoyl-[acyl-carrier-protein] reductase (NADH) (n-C8:0), EC 1.3.1.9
   proton + Nicotinamide adenine dinucleotide - reduced + trans-Oct-2-enoyl-[acyl-carrier protein] => Nicotinamide adenine dinucleotide + Octanoyl-ACP (n-C8:0ACP)  (cytoplasm)

111. 3-oxoacyl-[acyl-carrier-protein] synthase (n-C10:0), EC 2.3.1.41
   proton + Malonyl-[acyl-carrier protein] + Octanoyl-ACP (n-C8:0ACP) => 3-Oxodecanoyl-[acyl-carrier protein] + acyl carrier protein + Carbon dioxide  (cytoplasm)
   Genes: (PPB1_RS26470 and PPB1_RS18085) or PPB1_RS26340

112. 3-oxoacyl-[acyl-carrier-protein] reductase (n-C10:0), EC 1.1.1.100
   3-Oxodecanoyl-[acyl-carrier protein] + proton + Nicotinamide adenine dinucleotide phosphate - reduced <=> (R)-3-Hydroxydecanoyl-[acyl-carrier protein] + Nicotinamide adenine dinucleotide phosphate  (cytoplasm)
   Genes: PPB1_RS16300 or PPB1_RS19130 or PPB1_RS18095 or PPB1_RS00565 or PPB1_RS26585

113. 3-hydroxyacyl-[acyl-carrier-protein] dehydratase (n-C10:0), EC 4.2.1.59
   (R)-3-Hydroxydecanoyl-[acyl-carrier protein] => Water + trans-Dec-2-enoyl-[acyl-carrier protein]  (cytoplasm)

114. enoyl-[acyl-carrier-protein] reductase (NADH) (n-C10:0), EC 1.3.1.9
   proton + Nicotinamide adenine dinucleotide - reduced + trans-Dec-2-enoyl-[acyl-carrier protein] => Decanoyl-ACP (n-C10:0ACP) + Nicotinamide adenine dinucleotide  (cytoplasm)

115. 3-oxoacyl-[acyl-carrier-protein] synthase (n-C12:0), EC 2.3.1.41
   Decanoyl-ACP (n-C10:0ACP) + proton + Malonyl-[acyl-carrier protein] => 3-Oxododecanoyl-[acyl-carrier protein] + acyl carrier protein + Carbon dioxide  (cytoplasm)
   Genes: (PPB1_RS18085 and PPB1_RS26470) or PPB1_RS26340

116. 3-oxoacyl-[acyl-carrier-protein] reductase (n-C12:0), EC 1.1.1.100
   3-Oxododecanoyl-[acyl-carrier protein] + proton + Nicotinamide adenine dinucleotide phosphate - reduced <=> (R)-3-Hydroxydodecanoyl-[acyl-carrier protein] + Nicotinamide adenine dinucleotide phosphate  (cytoplasm)
   Genes: PPB1_RS00565 or PPB1_RS26585 or PPB1_RS16300 or PPB1_RS19130 or PPB1_RS18095

117. 3-hydroxyacyl-[acyl-carrier-protein] dehydratase (n-C12:0), EC 4.2.1.59
   (R)-3-Hydroxydodecanoyl-[acyl-carrier protein] => Water + trans-Dodec-2-enoyl-[acyl-carrier protein]  (cytoplasm)

118. enoyl-[acyl-carrier-protein] reductase (NADH) (n-C12:0), EC 1.3.1.9
   proton + Nicotinamide adenine dinucleotide - reduced + trans-Dodec-2-enoyl-[acyl-carrier protein] => Dodecanoyl-ACP (n-C12:0ACP) + Nicotinamide adenine dinucleotide  (cytoplasm)

119. 3-oxoacyl-[acyl-carrier-protein] synthase (n-C14:0), EC 2.3.1.41
   Dodecanoyl-ACP (n-C12:0ACP) + proton + Malonyl-[acyl-carrier protein] => 3-Oxotetradecanoyl-[acyl-carrier protein] + acyl carrier protein + Carbon dioxide  (cytoplasm)
   Genes: (PPB1_RS26470 and PPB1_RS18085) or PPB1_RS26340

120. 3-oxoacyl-[acyl-carrier-protein] reductase (n-C14:0), EC 1.1.1.100
   3-Oxotetradecanoyl-[acyl-carrier protein] + proton + Nicotinamide adenine dinucleotide phosphate - reduced <=> (R)-3-Hydroxytetradecanoyl-[acyl-carrier protein] + Nicotinamide adenine dinucleotide phosphate  (cytoplasm)
   Genes: PPB1_RS00565 or PPB1_RS26585 or PPB1_RS16300 or PPB1_RS19130 or PPB1_RS18095

121. 3-hydroxyacyl-[acyl-carrier-protein] dehydratase (n-C14:0), EC 4.2.1.59
   (R)-3-Hydroxytetradecanoyl-[acyl-carrier protein] => Water + trans-Tetradec-2-enoyl-[acyl-carrier protein]  (cytoplasm)

122. enoyl-[acyl-carrier-protein] reductase (NADH) (n-C14:0), EC 1.3.1.9
   proton + Nicotinamide adenine dinucleotide - reduced + trans-Tetradec-2-enoyl-[acyl-carrier protein] => Myristoyl-ACP (n-C14:0ACP) + Nicotinamide adenine dinucleotide  (cytoplasm)

123. 3-oxoacyl-[acyl-carrier-protein] synthase (n-C16:0), EC 2.3.1.41
   proton + Malonyl-[acyl-carrier protein] + Myristoyl-ACP (n-C14:0ACP) => 3-Oxohexadecanoyl-[acyl-carrier protein] + acyl carrier protein + Carbon dioxide  (cytoplasm)
   Genes: (PPB1_RS26470 and PPB1_RS18085) or PPB1_RS26340

124. 3-oxoacyl-[acyl-carrier-protein] reductase (n-C16:0), EC 1.1.1.100
   3-Oxohexadecanoyl-[acyl-carrier protein] + proton + Nicotinamide adenine dinucleotide phosphate - reduced <=> R-3-hydroxypalmitoyl-[acyl-carrier protein] + Nicotinamide adenine dinucleotide phosphate  (cytoplasm)
   Genes: PPB1_RS26585 or PPB1_RS00565 or PPB1_RS18095 or PPB1_RS16300 or PPB1_RS19130

Genes: PPB1_RS16300, PPB1_RS19130, PPB1_RS18095, PPB1_RS00565, PPB1_RS26585, PPB1_RS26470, PPB1_RS18085, PPB1_RS26340, PPB1_RS01605, PPB1_RS08020, PPB1_RS00360, PPB1_RS27215, PPB1_RS06730, PPB1_RS17830, PPB1_RS19455, PPB1_RS13330, PPB1_RS21410, PPB1_RS27460, PPB1_RS22035, PPB1_RS01600, PPB1_RS26775, PPB1_RS05130, PPB1_RS27220

Subsystem: Fatty acid synthesis